AGORA2 Finegoldia magna SY403409CC001050417: Propanoate metabolism
Organism: Finegoldia magna SY403409CC001050417
3 reactions and 3 genes.

reaction | equation | compartment | EC | gene rule | PMID
2-Oxobutanoate formate lyase | 2-Oxobutanoate + CoA -> Formate + Propanoyl-CoA | cytosol | 2.3.1.54 | HMPREF9489_RS01295 | -
Phosphate acetyltransferase | phosphate + Propanoyl-CoA -> CoA + Propanoyl phosphate | cytosol | 2.3.1.8 | HMPREF9489_RS01900 | -
Propionate kinase | ADP + Propanoyl phosphate <-> ATP + Propionate | cytosol | 2.7.2.1 | HMPREF9489_RS06795 | -